Lactobacillus crispatus strain OAB24-B (Tjmoutinho/Lactobacillus): Histidine metabolism
Organism: Lactobacillus crispatus
3 reactions and 3 genes.
The model file names no subsystems; reactions are grouped by the subsystem or pathway that their identifiers have in BiGG, VMH, KEGG or MetaCyc, so a group may be only a fragment of its pathway.

- H2O + Anserine <=> beta-Alanine + 1-Methylhistidine in the cytosol. beta-Alanyl-N(pai)-methyl-L-histidine hydrolase (EC 3.4.13.20, 3.4.13.5), encoded by 47770__SBML_DOT+SBML_DOT__peg_._2049.
- H+ + L-Histidine <=> CO2 + Histamine in the cytosol. L-histidine carboxy-lyase (histamine-forming) (EC 4.1.1.22, 4.1.1.28), encoded by 47770__SBML_DOT+SBML_DOT__peg_._1295.
- L-Glutamate + 5-Formiminotetrahydrofolate <=> Tetrahydrofolate + N-Formimino-L-glutamate in the cytosol. 5-Formiminotetrahydrofolate:L-glutamate N-formiminotransferase (EC 2.1.2.5), encoded by 47770__SBML_DOT+SBML_DOT__peg_._1206.